One subsystem of AGORA2 Bacteroides xylanolyticus DSM 3808, a genome-scale metabolic model of Bacteroides xylanolyticus DSM 3808, version 2.01: 9 reactions and 10 genes.

reaction | equation | compartment | EC | gene rule | PMID
4-amino-5-hydroxymethyl-2-methylpyrimidine synthetase | 5-amino-1-(5-phospho-D-ribosyl)imidazole + H2O => 4-Amino-5-hydroxymethyl-2-methylpyrimidine + glycolaldehyde + 0.5 O2 + phosphate | cytosol | - | BXY41_RS21010 | -
hydroxymethylpyrimidine kinase (ATP) | 4-Amino-5-hydroxymethyl-2-methylpyrimidine + ATP => 4-Amino-2-methyl-5-phosphomethylpyrimidine + ADP + H+ | cytosol | 2.7.1.49 | BXY41_RS20495 | -
phosphomethylpyrimidine kinase | 4-Amino-2-methyl-5-phosphomethylpyrimidine + ATP => 2-Methyl-4-amino-5-hydroxymethylpyrimidine diphosphate + ADP | cytosol | 2.7.4.7 | BXY41_RS20495 | -
thiamine-phosphate diphosphorylase | 2-Methyl-4-amino-5-hydroxymethylpyrimidine diphosphate + 4-Methyl-5-(2-phosphoethyl)-thiazole + H+ => Diphosphate + Thiamin monophosphate | cytosol | 2.5.1.3 | BXY41_RS20500 | -
thiamine-phosphate kinase | ATP + Thiamin monophosphate => ADP + Thiamine diphosphate | cytosol | 2.7.4.16 | BXY41_RS15250 | -
4-amino-2-methyl-5-phosphomethylpyrimidine synthetase | 5-amino-1-(5-phospho-D-ribosyl)imidazole + H2O + NAD+ => 4-Amino-2-methyl-5-phosphomethylpyrimidine + 2 Formate + 3 H+ + NADH | cytosol | - | - | -
hydroxyethylthiazole kinase | 4-Methyl-5-(2-hydroxyethyl)-thiazole + ATP => 4-Methyl-5-(2-phosphoethyl)-thiazole + ADP + H+ | cytosol | 2.7.1.50 | BXY41_RS20505 | -
thiazole phosphate synthesis | ATP + L-cysteine + 1-deoxy-D-xylulose 5-phosphate + L-tyrosine => 4-Hydroxy-benzyl alcohol + 4-Methyl-5-(2-phosphoethyl)-thiazole + L-alanine + AMP + CO2 + H2O + H+ + Diphosphate | cytosol | - | unknown gene and (BXY41_RS09100 or BXY41_RS10065 or BXY41_RS03830 or BXY41_RS05350) and unknown genes | -
Thiamin Pyrophosphokinase (Ec 2.7.6.2) | ATP + Thiamin => AMP + H+ + Thiamine diphosphate | cytosol | 2.7.6.2 | BXY41_RS14145 | -

Genes: BXY41_RS21010, BXY41_RS20505, BXY41_RS20495, BXY41_RS09100, BXY41_RS10065, BXY41_RS03830, BXY41_RS05350, BXY41_RS14145, BXY41_RS15250, BXY41_RS20500

Subsystem: Thiamine metabolism